palmitate biosynthesis II (type II fatty acid synthase) in an organism or community that the file does not name
Subsystem of miBC2022_Pumilibacter_muris_CLA_AA_M08-draft (thh32/MiMiC2), a genome-scale metabolic model of an organism or community that the file does not name. It holds 33 reactions and 4 genes.

reaction | equation | compartment | EC | gene rule | PMID
Butyryl-[acyl-carrier protein]:malonyl-CoA C-acyltransferase(decarboxylating, oxoacyl- and enoyl-reducing) | H+ + NADH + But-2-enoyl-[acyl-carrier protein] → NAD + Butyryl-ACP | cytosol | 1.3.1.9 | NODE_3_length_264418_cov_367.729160_243712_244857 | -
butyryl-[acyl-carrier protein]:malonyl-[acyl-carrier-protein] C-acyltransferase (decarboxylating) | H+ + Butyryl-ACP + Malonyl-acyl-carrierprotein- → CO2 + ACP + 3-Oxohexanoyl-[acp] | cytosol | 2.3.1.179, 2.3.1.41 | NODE_2_length_407529_cov_358.911617_330738_329512 or NODE_2_length_407529_cov_358.911617_333681_332743 | -
Tetradecanoyl-[acyl-carrier protein]:malonyl-CoA C-acyltransferase(decarboxylating, oxoacyl- and enoyl-reducing) | H+ + NADH + (2E)-Tetradecenoyl-[acp] → NAD + Myristoyl-ACP | cytosol | 1.3.1.9 | NODE_3_length_264418_cov_367.729160_243712_244857 | -
Tetradecanoyl-[acyl-carrier protein]:malonyl-[acyl-carrier-protein] C-acyltransferase (decarboxylating) | H+ + Myristoyl-ACP + Malonyl-acyl-carrierprotein- → CO2 + ACP + 3-oxohexadecanoyl-acp | cytosol | 2.3.1.179, 2.3.1.41 | NODE_2_length_407529_cov_358.911617_330738_329512 or NODE_2_length_407529_cov_358.911617_333681_332743 | -
Dodecanoyl-[acyl-carrier protein]:malonyl-CoA C-acyltransferase(decarboxylating, oxoacyl- and enoyl-reducing) | H+ + NADH + (2E)-Dodecenoyl-[acp] → NAD + Dodecanoyl-ACP | cytosol | 1.3.1.9 | NODE_3_length_264418_cov_367.729160_243712_244857 | -
dodecanoyl-[acyl-carrier-protein]:malonyl-[acyl-carrier-protein] C-acyltransferase (decarboxylating) | H+ + Dodecanoyl-ACP + Malonyl-acyl-carrierprotein- → CO2 + ACP + 3-oxotetradecanoyl-acp | cytosol | 2.3.1.179, 2.3.1.41 | NODE_2_length_407529_cov_358.911617_330738_329512 or NODE_2_length_407529_cov_358.911617_333681_332743 | -
Dodecanoyl-[acyl-carrier-protein] hydrolase | H2O + Dodecanoyl-ACP → H+ + ACP + ddca | cytosol | 3.1.2.21 | NODE_2_length_407529_cov_358.911617_22757_20496 | -
Octanoyl-[acyl-carrier protein]:malonyl-CoA C-acyltransferase(decarboxylating, oxoacyl- and enoyl-reducing) | H+ + NADH + (2E)-Octenoyl-[acp] → NAD + Octanoyl-ACP | cytosol | 1.3.1.9 | NODE_3_length_264418_cov_367.729160_243712_244857 | -
Octanoyl-[acyl-carrier protein]:malonyl-[acyl-carrier-protein] C-acyltransferase (decarboxylating) | H+ + Octanoyl-ACP + Malonyl-acyl-carrierprotein- → CO2 + 3-oxodecanoyl-acp + ACP | cytosol | 2.3.1.179, 2.3.1.41 | NODE_2_length_407529_cov_358.911617_330738_329512 or NODE_2_length_407529_cov_358.911617_333681_332743 | -
Hexanoyl-[acyl-carrier protein]:malonyl-CoA C-acyltransferase(decarboxylating, oxoacyl- and enoyl-reducing) | H+ + NADH + (2E)-Hexenoyl-[acp] → NAD + Hexanoyl-ACP | cytosol | 1.3.1.9 | NODE_3_length_264418_cov_367.729160_243712_244857 | -
hexanoyl-[acyl-carrier protein]:malonyl-[acyl-carrier-protein] C-acyltransferase (decarboxylating) | H+ + Hexanoyl-ACP + Malonyl-acyl-carrierprotein- → CO2 + ACP + 3-oxooctanoyl-acp | cytosol | 2.3.1.179, 2.3.1.41 | NODE_2_length_407529_cov_358.911617_330738_329512 or NODE_2_length_407529_cov_358.911617_333681_332743 | -
Decanoyl-[acyl-carrier protein]:malonyl-CoA C-acyltransferase(decarboxylating, oxoacyl- and enoyl-reducing) | H+ + NADH + (2E)-Decenoyl-[acp] → NAD + Decanoyl-ACP | cytosol | 1.3.1.9 | NODE_3_length_264418_cov_367.729160_243712_244857 | -
Decanoyl-[acyl-carrier protein]:malonyl-[acyl-carrier-protein] C-acyltransferase (decarboxylating) | H+ + Decanoyl-ACP + Malonyl-acyl-carrierprotein- → CO2 + ACP + 3-oxododecanoyl-acp | cytosol | 2.3.1.179, 2.3.1.41 | NODE_2_length_407529_cov_358.911617_330738_329512 or NODE_2_length_407529_cov_358.911617_333681_332743 | -
Hexadecanoyl-[acyl-carrier protein]:malonyl-CoA C-acyltransferase(decarboxylating, oxoacyl- and enoyl-reducing) | H+ + NADH + (2E)-Hexadecenoyl-[acp] → NAD + hexadecanoyl-acp | cytosol | 1.3.1.9 | NODE_3_length_264418_cov_367.729160_243712_244857 | -
acyl-[acyl-carrier-protein]:NAD+ oxidoreductase | H+ + NADH + trans-2,3-Dehydroacyl-[acyl-carrier protein] → NAD + Acyl-[acyl-carrier protein] | cytosol | 1.3.1.9 | NODE_3_length_264418_cov_367.729160_243712_244857 | -
rxn07579 | H+ + NADH + (2E)-Octadecenoyl-[acp] → NAD + Stearoyl-[acyl-carrier protein] | cytosol | 1.3.1.9 | NODE_3_length_264418_cov_367.729160_243712_244857 | -
3-oxoacyl-[acyl-carrier-protein] synthase (n-C12:1) | H+ + Malonyl-acyl-carrierprotein- + cis-dec-3-enoyl-[acyl-carrier protein] → CO2 + ACP + 3-oxo-cis-dodec-5-enoyl-[acyl-carrier protein] | cytosol | 2.3.1.179, 2.3.1.41 | NODE_2_length_407529_cov_358.911617_330738_329512 | -
enoyl-[acyl-carrier-protein] reductase (NADH) (n-C12:1) | H+ + NADH + trans-3-cis-5-dodecenoyl-[acyl-carrier protein] ⇌ NAD + cis-dodec-5-enoyl-[acyl-carrier protein] | cytosol | 1.3.1.9 | NODE_3_length_264418_cov_367.729160_243712_244857 | -
3-oxoacyl-[acyl-carrier-protein] synthase (n-C14:1) | H+ + Malonyl-acyl-carrierprotein- + cis-dodec-5-enoyl-[acyl-carrier protein] → CO2 + ACP + 3-oxo-cis-myristol-7-eoyl-[acyl-carrier protein] | cytosol | 2.3.1.179, 2.3.1.41 | NODE_2_length_407529_cov_358.911617_330738_329512 | -
enoyl-[acyl-carrier-protein] reductase (NADH) (n-C14:1) | H+ + NADH + trans-3-cis-7-myristoleoyl-[acyl-carrier protein] ⇌ NAD + Tetradecenoyl-ACP | cytosol | 1.3.1.9 | NODE_3_length_264418_cov_367.729160_243712_244857 | -
3-oxoacyl-[acyl-carrier-protein] synthase (n-C16:1) | H+ + Malonyl-acyl-carrierprotein- + Tetradecenoyl-ACP → CO2 + ACP + 3-oxo-cis-palm-9-eoyl-[acyl-carrier protein] | cytosol | 2.3.1.179, 2.3.1.41 | NODE_2_length_407529_cov_358.911617_330738_329512 | -
trans hexadecenoyl-[acp] reductase | H+ + NADH + (2E)-Hexadecenoyl-[acp] → NAD + Palmitoyl-ACP | cytosol | 1.3.1.9 | NODE_3_length_264418_cov_367.729160_243712_244857 | -
3-oxoacyl-[acyl-carrier-protein] synthase (n-C18:0) | H+ + Malonyl-acyl-carrierprotein- + Palmitoyl-ACP → CO2 + ACP + 3-Oxooctadecanoyl-[acyl-carrier protein] | cytosol | 2.3.1.179, 2.3.1.41 | NODE_2_length_407529_cov_358.911617_330738_329512 | -
enoyl-[acyl-carrier-protein] reductase (NADH) (n-C16:1) | H+ + NADH + trans-3-cis-9-palmitoleoyl-[acyl-carrier protein] ⇌ NAD + Hexadecenoyl-ACP | cytosol | 1.3.1.9 | NODE_3_length_264418_cov_367.729160_243712_244857 | -
3-oxoacyl-[acyl-carrier-protein] synthase (n-C18:1) | H+ + Malonyl-acyl-carrierprotein- + Hexadecenoyl-ACP → CO2 + ACP + 3-oxo-cis-vacc-11-enoyl-[acyl-carrier protein] | cytosol | 2.3.1.179, 2.3.1.41 | NODE_2_length_407529_cov_358.911617_330738_329512 | -
enoyl-[acyl-carrier-protein] reductase (NADH) (n-C18:1) | H+ + NADH + trans-3-cis-11-vacceoyl-[acyl-carrier protein] ⇌ NAD + Octadecenoyl-ACP | cytosol | 1.3.1.9 | NODE_3_length_264418_cov_367.729160_243712_244857 | -
b-ketoacyl synthetase (Iso-C14:0) | 12 H+ + 8 NADPH + 4 Malonyl-acyl-carrierprotein- + Iso-C6:0 ACP → 4 CO2 + 4 H2O + 8 NADP + 4 ACP + Iso-C14:0 ACP | cytosol | 2.3.1.179, 2.3.1.41 | NODE_2_length_407529_cov_358.911617_330738_329512 | -
b-ketoacyl synthetase (Iso-C15:0) | 12 H+ + 8 NADPH + 4 Malonyl-acyl-carrierprotein- + Iso-C7:0 ACP → 4 CO2 + 4 H2O + 8 NADP + 4 ACP + iso-C15:0 ACP | cytosol | 2.3.1.179, 2.3.1.41 | NODE_2_length_407529_cov_358.911617_330738_329512 | -
b-ketoacyl synthetase (C15:0) | 15 H+ + 10 NADPH + 5 Malonyl-acyl-carrierprotein- + Fatty Acid (n-C5:0 ACP) → 5 CO2 + 5 H2O + 10 NADP + 5 ACP + pentadecanoyl-ACP (n-C15:0ACP) | cytosol | 2.3.1.179, 2.3.1.41 | NODE_2_length_407529_cov_358.911617_330738_329512 | -
b-ketoacyl synthetase (Iso-C16:0) | 15 H+ + 10 NADPH + 5 Malonyl-acyl-carrierprotein- + Iso-C6:0 ACP → 5 CO2 + 5 H2O + 10 NADP + 5 ACP + Iso-C16:0 ACP | cytosol | 2.3.1.179, 2.3.1.41 | NODE_2_length_407529_cov_358.911617_330738_329512 | -
b-ketoacyl synthetase (C17:0) | 18 H+ + 12 NADPH + 6 Malonyl-acyl-carrierprotein- + Fatty Acid (n-C5:0 ACP) → 6 CO2 + 6 H2O + 12 NADP + 6 ACP + heptadecanoyl-ACP (n-C17:0ACP) | cytosol | 2.3.1.179, 2.3.1.41 | NODE_2_length_407529_cov_358.911617_330738_329512 | -
MALONYL-ACPDECARBOX-RXN | H+ + Malonyl-acyl-carrierprotein- → CO2 + Acetyl-ACP | cytosol | 2.3.1.179, 2.3.1.41 | NODE_2_length_407529_cov_358.911617_330738_329512 | -
Acyl-[acyl-carrier-protein]:malonyl-[acyl-carrier-protein] C-acyltransferase (decarboxylating) | H+ + Malonyl-acyl-carrierprotein- + Acetyl-ACP → CO2 + ACP + Acetoacetyl-ACP | cytosol | 2.3.1.179, 2.3.1.41 | NODE_2_length_407529_cov_358.911617_330738_329512 or NODE_2_length_407529_cov_358.911617_333681_332743 | -